One subsystem of AGORA2 Blautia nov ERR1022295, a genome-scale metabolic model of Blautia nov ERR1022295, version 2.01: 39 reactions and 25 genes.

- N-Acetyl-beta-D-mannosaminyl-1,4-N-acetyl-D- glucosaminyldiphosphoundecaprenol + 45 CDPglycerol <-> 45 CMP + 45 H+ + Prenol-45n teichoic acid in the cytosol. CDP-glycerol polyglycerophosphate glycerophosphotransferase, encoded by ERR1022295.contigs.RAST.CDS.2888 and ERR1022295.contigs.RAST.CDS.2886.
- 45 D-alanine + 45 ATP + Prenol-45n teichoic acid -> 45 AMP + 45 H2O + 45 Diphosphate + Prenol-45n teichoic acid-alanine substituted in the cytosol. D-alanine-polyphosphoribitol ligase, no gene assigned.
- Peptidoglycan polymer (n-1 subunits) + Prenol-45n teichoic acid-alanine substituted <-> glycerol teichoic acid (n=45), linked, D-ala substituted + Undecaprenyl phosphate in the cytosol. Teichoic acid D-alanine substituted export, encoded by (ERR1022295.contigs.RAST.CDS.356 or ERR1022295.contigs.RAST.CDS.454 or ERR1022295.contigs.RAST.CDS.1743) and ERR1022295.contigs.RAST.CDS.355.
- UDP-N-acetyl-alpha-D-glucosamine(2-) + Undecaprenyl phosphate -> UMP + Undecaprenyl diphospho N-acetyl-glucosamine in the cytosol. UDP-N-acetylglucosamine:undecaprenylphosphate N-acetylglucosamine -1-phosphate transferase (EC 2.7.8.33), no gene assigned.
- H2O + 30 UDP-N-acetyl-D-galactosamine(2-) + 30 UDPglucose <-> minor teichoic acid (acetylgalactosamine glucose phosphate, n=30) + 30 UDP + 30 UMP in the cytosol. Minor teichoic acid synthesis (n=30), encoded by ERR1022295.contigs.RAST.CDS.1221.
- 45 UDP-N-acetyl-D-galactosamine(2-) + 45 UDP-D-glucuronate <-> 45 H+ + teichuronic acid (GlcA + GalNac, 45 repeating unit) + 45 UDP + 45 UMP in the cytosol. teichuronic acid n=45 unlinked GalNAc-GlcA repeated, encoded by unknown genes and ERR1022295.contigs.RAST.CDS.2887 and unknown genes.
- UDP-N-acetylmuramoyl-L-alanyl-gamma-D-glutamyl-L-lysyl-D-alanyl-D-alanine + Undecaprenyl phosphate -> Undecaprenyl-diphospho-N-acetylmuramoyl-L-alanyl-gamma-D-glutamyl-L-lysyl-D-alanyl-D-alanine + UMP in the cytosol. phospho-N-acetylmuramoyl-pentapeptide-transferase (gamma-glutamate) (EC 2.7.8.13), encoded by ERR1022295.contigs.RAST.CDS.2755.
- Undecaprenyl-diphospho-N-acetylmuramoyl-L-alanyl-gamma-D-glutamyl-L-lysyl-D-alanyl-D-alanine + UDP-N-acetyl-alpha-D-glucosamine(2-) -> H+ + Undecaprenyl-diphospho-N-acetylmuramoyl-(N-acetylglucosamine)-L-alanyl-gamma-D-glutamyl-L-lysyl-D-alanyl-D-alanine + UDP in the cytosol. UDP-N-acetylglucosamine-N-acetylmuramyl-(pentapeptide)pyrophosphoryl-undecaprenol N-acetylglucosamine transferase (EC 2.4.1.227), encoded by ERR1022295.contigs.RAST.CDS.966.
- ATP + Ammonium + Undecaprenyl-diphospho-N-acetylmuramoyl-(N-acetylglucosamine)-L-alanyl-gamma-D-glutamyl-L-lysyl-D-alanyl-D-alanine -> ADP + H+ + phosphate + Undecaprenyl-diphospho-N-acetylmuramoyl-(N-acetylglucosamine)-L-alanyl-D-isoglutaminyl-L-lysyl-D-alanyl-D-alanine in the cytosol. glutamine synthetase (uaaGgla) (EC 6.3.1.2), encoded by ERR1022295.contigs.RAST.CDS.1653.
- Undecaprenyl phosphate + UDP-N-acetylmuramoyl-L-alanyl-D-glutamyl-meso-2,6-diaminopimeloyl-D-alanyl-D-alanine -> Undecaprenyl-diphospho-N-acetylmuramoyl-L-alanyl-D-glutamyl-meso-2,6-diaminopimeloyl-D-alanyl-D-alanine + UMP in the cytosol. phospho-N-acetylmuramoyl-pentapeptide-transferase (meso-2,6-diaminopimelate) (EC 2.7.8.13), encoded by ERR1022295.contigs.RAST.CDS.2755.
- UDP-N-acetyl-alpha-D-glucosamine(2-) + Undecaprenyl-diphospho-N-acetylmuramoyl-L-alanyl-D-glutamyl-meso-2,6-diaminopimeloyl-D-alanyl-D-alanine -> H+ + Undecaprenyl-diphospho-N-acetylmuramoyl-(N-acetylglucosamine)-L-ala-D-glu-meso-2,6-diaminopimeloyl-D-ala-D-ala + UDP in the cytosol. UDP-N-acetylglucosamine-N-acetylmuramyl-(pentapeptide)pyrophosphoryl-undecaprenol N-acetylglucosamine transferase (EC 2.4.1.227), encoded by ERR1022295.contigs.RAST.CDS.966.
- ATP + Ammonium + Undecaprenyl-diphospho-N-acetylmuramoyl-(N-acetylglucosamine)-L-ala-D-glu-meso-2,6-diaminopimeloyl-D-ala-D-ala -> ADP + H+ + phosphate + Undecaprenyl-diphospho-N-acetylmuramoyl-(N-acetylglucosamine)-L-alanyl-D-glutaminyl-meso-2,6-diaminopimeloyl-D-alanyl-D-alanine in the cytosol. glutamine synthetase (uaagmda) (EC 6.3.1.2), encoded by ERR1022295.contigs.RAST.CDS.1653.
- Peptidoglycan polymer (n-1 subunits) + H+ + Undecaprenyl-diphospho-N-acetylmuramoyl-(N-acetylglucosamine)-L-ala-D-glu-meso-2,6-diaminopimeloyl-D-ala-D-ala -> Peptidoglycan polymer (n subunits) + CO2 + Undecaprenyl diphosphate in the cytosol. Peptidoglycan subunit synthesis, encoded by ERR1022295.contigs.RAST.CDS.502.
- H2O + Undecaprenyl diphosphate -> H+ + phosphate + Undecaprenyl phosphate in the cytosol. undecaprenyl-diphosphatase (EC 3.6.1.27), encoded by ERR1022295.contigs.RAST.CDS.1921 or ERR1022295.contigs.RAST.CDS.381.
- Peptidoglycan polymer (n-1 subunits) + Prenol-45n teichoic acid-glucose substituted <-> glycerol teichoic acid (n=45), linked, glucose substituted + Undecaprenyl phosphate in the cytosol. Teichoic acid glucose substituted export, encoded by ERR1022295.contigs.RAST.CDS.355 and (ERR1022295.contigs.RAST.CDS.356 or ERR1022295.contigs.RAST.CDS.1743 or ERR1022295.contigs.RAST.CDS.454).
- Peptidoglycan polymer (n-1 subunits) + Prenol-45n teichoic acid <-> glycerol teichoic acid (n=45), linked, unsubstituted + Undecaprenyl phosphate in the cytosol. Teichoic acid unsubstituted export, encoded by (ERR1022295.contigs.RAST.CDS.356 or ERR1022295.contigs.RAST.CDS.1743 or ERR1022295.contigs.RAST.CDS.454) and ERR1022295.contigs.RAST.CDS.355.
- Prenol-45n teichoic acid + 45 UDPglucose <-> 45 H+ + Prenol-45n teichoic acid-glucose substituted + 45 UDP in the cytosol. Polyglycerol-phosphate alpha-glucosyltransferase, no gene assigned.
- Acetyl-CoA + D-Glucosamine 1-phosphate -> N-Acetyl-D-glucosamine 1-phosphate + CoA + H+ in the cytosol. glucosamine-1-phosphate N-acetyltransferase (EC 2.3.1.157), encoded by ERR1022295.contigs.RAST.CDS.2141 and unknown gene.
- ATP + Ammonium + Undecaprenyl-diphospho-N-acetylmuramoyl-(N-acetylglucosamine)-L-alanyl-D-glutamyl-L-lysyl-D-alanyl-D-alanine -> ADP + H+ + phosphate + Undecaprenyl-diphospho-N-acetylmuramoyl-(N-acetylglucosamine)-L-alanyl-D-glutaminyl-L-lysyl-D-alanyl-D-alanine in the cytosol. glutamine synthetase (uaaAgld) (EC 6.3.1.2), encoded by ERR1022295.contigs.RAST.CDS.1653.
- Glycerol 3-phosphate + fa6coa,Iso-C16:0 CoA Isohexadecanoyl-CoA <-> 1-hexadecanoyl-sn-glycerol 3-phosphate + CoA in the cytosol. Hexadecanoyl(palmitoyl)-glycerol-3-phosphate O-acyltransferase, encoded by ERR1022295.contigs.RAST.CDS.2290 and ERR1022295.contigs.RAST.CDS.1836.
- D-Glucosamine 1-phosphate <-> D-Glucosamine 6-phosphate in the cytosol. phosphoglucosamine mutase (EC 5.4.2.10), encoded by ERR1022295.contigs.RAST.CDS.1340 or ERR1022295.contigs.RAST.CDS.3000.
- Glycerol 3-phosphate + Stearoyl-CoA (n-C18:0CoA) -> 1-octadecanoyl-sn-glycerol 3-phosphate + CoA in the cytosol. Stearoyl-glycerol-3-phosphate O-acyltransferase, encoded by ERR1022295.contigs.RAST.CDS.2290 and ERR1022295.contigs.RAST.CDS.1836.
- Glycerol 3-phosphate + Tetradecanoyl-CoA (n-C14:0CoA) <-> 1-tetradecanoyl-sn-glycerol 3-phosphate + CoA in the cytosol. Tetradecanoyl-CoA(myristoyl)-glycerol-3-phosphate O-acyltransferase, encoded by ERR1022295.contigs.RAST.CDS.2290 and ERR1022295.contigs.RAST.CDS.1836.
- dTDP-4-dehydro-6-deoxy-alpha-D-glucose(2-) -> dTDP-4-dehydro-6-deoxy-L-mannose(2-) in the cytosol. DTDP-4-Dehydrorhamnose 3, 5-Epimerase (EC 5.1.3.13), encoded by ERR1022295.contigs.RAST.CDS.354.
- 24 CDPglycerol + Diglucosyl-1,2 dimyristoylglycerol <-> 24 CMP + 24 H+ + Myristoyllipoteichoic acid (n=24), linked, unsubstituted in the cytosol. myristoyl-lipoteichoic acid synthesis (n=24), linked, unsubstituted (EC 2.7.8.12), encoded by ERR1022295.contigs.RAST.CDS.2886.
- 24 CDPglycerol + Diglucosyl-1,2 dipalmitoylglycerol <-> 24 CMP + 24 H+ + Palmitoyllipoteichoic acid (n=24), linked, unsubstituted in the cytosol. palmitoyl-lipoteichoic acid synthesis (n=24), linked, unsubstituted (EC 2.7.8.12), encoded by ERR1022295.contigs.RAST.CDS.2886.
- 24 CDPglycerol + Diglucosyl-1,2 distearoylglycerol <-> 24 CMP + 24 H+ + Stearoyllipoteichoic acid (n=24), linked, unsubstituted in the cytosol. stearoyl-lipoteichoic acid synthesis (n=24), linked, unsubstituted (EC 2.7.8.12), encoded by ERR1022295.contigs.RAST.CDS.2886.
- 24 CDPglycerol + Diglucosyl-1,2 dianteisopentadecanoylglycerol <-> Anteisopentadecanoyllipoteichoic acid (n=24), linked, unsubstituted + 24 CMP + 24 H+ in the cytosol. anteisopentadecanoyl-lipoteichoic acid synthesis (n=24), linked, unsubstituted (EC 2.7.8.12), encoded by ERR1022295.contigs.RAST.CDS.2886.
- 24 CDPglycerol + Diglucosyl-1,2 dianteisoheptadecanoylglycerol <-> Anteisoheptadecanoyllipoteichoic acid (n=24), linked, unsubstituted + 24 CMP + 24 H+ in the cytosol. anteisoheptadecanoyl-lipoteichoic acid synthesis (n=24), linked, unsubstituted (EC 2.7.8.12), encoded by ERR1022295.contigs.RAST.CDS.2886.
- 24 CDPglycerol + Diglucosyl-1,2 diisotetradecanoylglycerol <-> 24 CMP + 24 H+ + Isotetradecanoyllipoteichoic acid (n=24), linked, unsubstituted in the cytosol. isotetradecanoyl-lipoteichoic acid synthesis (n=24), linked, unsubstituted (EC 2.7.8.12), encoded by ERR1022295.contigs.RAST.CDS.2886.
- 24 CDPglycerol + Diglucosyl-1,2 diisopentadecanoylglycerol <-> 24 CMP + 24 H+ + Isopentadecanoyllipoteichoic acid (n=24), linked, unsubstituted in the cytosol. isopentadecanoyl-lipoteichoic acid synthesis (n=24), linked, unsubstituted (EC 2.7.8.12), encoded by ERR1022295.contigs.RAST.CDS.2886.
- 24 CDPglycerol + Diglucosyl-1,2 diisohexadecanoylglycerol <-> 24 CMP + 24 H+ + Isohexadecanoyllipoteichoic acid (n=24), linked, unsubstituted in the cytosol. isohexadecanoyl-lipoteichoic acid synthesis (n=24), linked, unsubstituted (EC 2.7.8.12), encoded by ERR1022295.contigs.RAST.CDS.2886.
- 24 CDPglycerol + Diglucosyl-1,2 diisoheptadecanoylglycerol <-> 24 CMP + 24 H+ + Isoheptadecanoyllipoteichoic acid (n=24), linked, unsubstituted in the cytosol. isoheptadecanoyl-lipoteichoic acid synthesis (n=24), linked, unsubstituted (EC 2.7.8.12), encoded by ERR1022295.contigs.RAST.CDS.2886.
- H+ + NADPH + UDP-N-acetyl-3-O-(1-carboxyvinyl)-D-glucosamine -> NADP+ + UDP-N-acetylmuramate in the cytosol. UDP-N-acetylenolpyruvoylglucosamine reductase (EC 1.1.1.158), encoded by ERR1022295.contigs.RAST.CDS.1421.
- L-alanine + ATP + UDP-N-acetylmuramate -> ADP + H+ + phosphate + UDP-N-acetylmuramoyl-L-alanine in the cytosol. UDP-N-acetylmuramoyl-L-alanine synthetase (EC 6.3.2.8), encoded by ERR1022295.contigs.RAST.CDS.941.
- ATP + D-Glutamate + UDP-N-acetylmuramoyl-L-alanine -> ADP + H+ + phosphate + UDP-N-acetylmuramoyl-L-alanyl-D-glutamate in the cytosol. UDP-N-acetylmuramoyl-L-alanyl-D-glutamate synthetase (EC 6.3.2.9), encoded by ERR1022295.contigs.RAST.CDS.2756.
- meso-2,6-Diaminoheptanedioate + ATP + UDP-N-acetylmuramoyl-L-alanyl-D-glutamate -> ADP + H+ + phosphate + UDP-N-acetylmuramoyl-L-alanyl-D-gamma-glutamyl-meso-2,6-diaminopimelate in the cytosol. UDP-N-acetylmuramoyl-L-alanyl-D-glutamyl-meso-2,6-diaminopimelate synthetase (EC 6.3.2.13), encoded by ERR1022295.contigs.RAST.CDS.2716.
- D-Alanyl-D-alanine + ATP + UDP-N-acetylmuramoyl-L-alanyl-D-gamma-glutamyl-meso-2,6-diaminopimelate -> ADP + H+ + phosphate + UDP-N-acetylmuramoyl-L-alanyl-D-glutamyl-meso-2,6-diaminopimeloyl-D-alanyl-D-alanine in the cytosol. UDP-N-acetylmuramoyl-L-alanyl-D-glutamyl-meso-2,6-diaminopimeloyl-D-alanyl-D-alanine synthetase (EC 6.3.2.15), no gene assigned.
- Farnesyl diphosphate + 8 Isopentenyl diphosphate -> 8 Diphosphate + Undecaprenyl diphosphate in the cytosol. Undecaprenyl diphosphate synthase (EC 2.5.1.31), encoded by ERR1022295.contigs.RAST.CDS.1772.

Genes: ERR1022295.contigs.RAST.CDS.2888, ERR1022295.contigs.RAST.CDS.2886, ERR1022295.contigs.RAST.CDS.2141, ERR1022295.contigs.RAST.CDS.1653, ERR1022295.contigs.RAST.CDS.2290, ERR1022295.contigs.RAST.CDS.1836, ERR1022295.contigs.RAST.CDS.2755, ERR1022295.contigs.RAST.CDS.502, ERR1022295.contigs.RAST.CDS.1340, ERR1022295.contigs.RAST.CDS.3000, ERR1022295.contigs.RAST.CDS.354, ERR1022295.contigs.RAST.CDS.1221, ERR1022295.contigs.RAST.CDS.356, ERR1022295.contigs.RAST.CDS.454, ERR1022295.contigs.RAST.CDS.1743, ERR1022295.contigs.RAST.CDS.355, ERR1022295.contigs.RAST.CDS.2887, ERR1022295.contigs.RAST.CDS.2716, ERR1022295.contigs.RAST.CDS.966, ERR1022295.contigs.RAST.CDS.2756, ERR1022295.contigs.RAST.CDS.941, ERR1022295.contigs.RAST.CDS.1421, ERR1022295.contigs.RAST.CDS.1921, ERR1022295.contigs.RAST.CDS.381, ERR1022295.contigs.RAST.CDS.1772

Subsystem: Cell wall biosynthesis